Path2Models BMID000000141652: Lysine biosynthesis
Organism: Nitrobacter hamburgensis (strain X14 / DSM 10229)
16 reactions and 27 genes.
The model assigns no subsystems; reactions are grouped by the KEGG pathway of their KEGG reaction, so a group may be only a fragment of its pathway. Arrows are two-way because the pipeline did not curate directions.

- ATP + L-aspartate(1-) ⇌ 4-phosphonato-L-aspartic acid(2-) + ADP in the intracellular. ATP:L-aspartate 4-phosphotransferase (EC 2.7.2.4), encoded by Nham_0472 or MetaCyc_GHP7_3007_MONOMER or MetaCyc_GHP7_3009_MONOMER or MetaCyc_GHP7_479_MONOMER. KEGG R00480.
- H(+) + 4-phosphonato-L-aspartic acid(2-) + NADPH ⇌ L-aspartate 4-semialdehyde + NADP(+) + phosphate in the intracellular. L-Aspartate-4-semialdehyde:NADP+ oxidoreductase (phosphorylating) (EC 1.2.1.11), encoded by Nham_3593 or MetaCyc_GHP7_3649_MONOMER. KEGG R02291.
- H(+) + NADH(2-) + L-aspartate 4-semialdehyde ⇌ L-homoserine zwitterion + NAD(+) in the intracellular. L-Homoserine:NAD+ oxidoreductase (EC 1.1.1.3), encoded by Nham_2309. KEGG R01773.
- H(+) + L-aspartate 4-semialdehyde + NADPH ⇌ L-homoserine zwitterion + NADP(+) in the intracellular. L-homoserine:NADP+ oxidoreductase (EC 1.1.1.3), encoded by Nham_2309 or MetaCyc_GHP7_2349_MONOMER. KEGG R01775.
- H(+) + NADPH + (S)-2,3-dihydrodipicolinate ⇌ (S)-2,3,4,5-tetrahydrodipicolinate(2-) + NADP(+) in the intracellular. 2,3,4,5-Tetrahydrodipicolinate:NADP+ oxidoreductase (EC 1.3.1.26), encoded by Nham_0158. KEGG R04199.
- H(+) + NADH(2-) + (S)-2,3-dihydrodipicolinate ⇌ (S)-2,3,4,5-tetrahydrodipicolinate(2-) + NAD(+) in the intracellular. 2,3,4,5-Tetrahydrodipicolinate:NAD+ oxidoreductase (EC 1.3.1.26), encoded by Nham_0158. KEGG R04198.
- H2O + (S)-2,3,4,5-tetrahydrodipicolinate(2-) + succinyl-CoA(5-) ⇌ CoA + L-2-succinylamino-6-oxoheptanedioate(3-) in the intracellular. Succinyl-CoA:2,3,4,5-tetrahydropyridine-2,6-dicarboxylate N-succinyltransferase (EC 2.3.1.117), encoded by Nham_3698. KEGG R04365.
- L-2-succinylamino-6-oxoheptanedioate(3-) + L-glutamate ⇌ N-(3-carboxylatopropionyl)-LL-2,6-diaminopimelate(2-) + 2-oxoglutarate in the intracellular. N-Succinyl-L-2,6-diaminoheptanedioate:2-oxoglutarate amino-transferase (EC 2.6.1.17), encoded by Nham_0642 or MetaCyc_GHP7_654_MONOMER. KEGG R04475.
- succinate(2-) + (2S,6S)-2,6-diaminopimelic acid dizwitterion ⇌ N-(3-carboxylatopropionyl)-LL-2,6-diaminopimelate(2-) + H2O in the intracellular. N-Succinyl-LL-2,6-diaminoheptanedioate amidohydrolase (EC 3.5.1.18), encoded by Nham_3697 or MetaCyc_GHP7_3756_MONOMER. KEGG R02734.
- H(+) + H2O + (S)-2,3,4,5-tetrahydrodipicolinate(2-) ⇌ (S)-2-amino-6-oxopimelate in the intracellular. R04336 (EC 3.5.99.-), no gene assigned. KEGG R04336.
- pyruvate + L-aspartate 4-semialdehyde ⇌ H(+) + H2O + (4S)-4-hydroxy-2,3,4,5-tetrahydro-(2S)-dipicolinate in the intracellular. L-aspartate-4-semialdehyde hydro-lyase [adding pyruvate and cyclizing; (2S,4S)-4-hydroxy-2,3,4,5-tetrahydrodipicolinate-forming] (EC 4.3.3.-, 4.3.3.7), encoded by Nham_2262 or MetaCyc_GHP7_2301_MONOMER. KEGG R10147.
- H(+) + UDP-N-acetylmuramoyl-L-alanyl-D-glutamyl-6-carboxy-L-lysyl-D-alanyl-D-alanine + ADP + phosphate ⇌ UDP-N-acetylmuramoyl-L-alanyl-D-gamma-glutamyl-meso-2,6-diaminoheptanedioate(4-) + ATP + D-alanyl-D-alanine in the intracellular. UDP-N-acetylmuramoyl-L-alanyl-D-glutamyl-meso-2,6-diaminoheptanedioate:D-alanyl-D-alanine ligase(ADP-forming) (EC 6.3.2.10, 6.3.2.15), encoded by Nham_1275 or MetaCyc_GHP7_1296_MONOMER. KEGG R04617.
- H(+) + UDP-N-acetylmuramoyl-L-alanyl-D-gamma-glutamyl-meso-2,6-diaminoheptanedioate(4-) + ADP + phosphate ⇌ ATP + meso-2,6-diaminopimelic acid dizwitterion + UDP-N-acetylmuramoyl-L-alanyl-D-glutamate(4-) in the intracellular. UDP-N-acetylmuramoyl-L-alanyl-D-glutamate:(L)-meso-2,6-diaminoheptanedioate gamma-ligase (ADP-forming) (EC 6.3.2.13), encoded by Nham_1274 or MetaCyc_GHP7_1295_MONOMER. KEGG R02788.
- (2S,6S)-2,6-diaminopimelic acid dizwitterion ⇌ meso-2,6-diaminopimelic acid dizwitterion in the intracellular. LL-2,6-Diaminoheptanedioate 2-epimerase (EC 5.1.1.7), encoded by Nham_3575 or MetaCyc_GHP7_3631_MONOMER. KEGG R02735.
- H(+) + meso-2,6-diaminopimelic acid dizwitterion ⇌ CO(2) + L-lysinium(1+) in the intracellular. meso-2,6-diaminoheptanedioate carboxy-lyase (L-lysine-forming) (EC 4.1.1.20), encoded by Nham_3475 or MetaCyc_GHP7_3530_MONOMER. KEGG R00451.
- H2O + but-1-ene-1,2,4-tricarboxylate ⇌ (2R)-homocitrate in the intracellular. 2-Hydroxybutane-1,2,4-tricarboxylate hydro-lyase (EC 4.2.1.114, 4.2.1.36, 4.2.1.79), encoded by Nham_0408 or Nham_0914 or Nham_4079. KEGG R03444.

Genes: Nham_0472, MetaCyc_GHP7_3007_MONOMER, MetaCyc_GHP7_3009_MONOMER, MetaCyc_GHP7_479_MONOMER, Nham_3593, MetaCyc_GHP7_3649_MONOMER, Nham_2309, MetaCyc_GHP7_2349_MONOMER, Nham_1275, MetaCyc_GHP7_1296_MONOMER, Nham_2262, MetaCyc_GHP7_2301_MONOMER, Nham_0158, Nham_3698, Nham_0642, MetaCyc_GHP7_654_MONOMER, Nham_3697, MetaCyc_GHP7_3756_MONOMER, Nham_3575, MetaCyc_GHP7_3631_MONOMER, Nham_3475, MetaCyc_GHP7_3530_MONOMER, Nham_1274, MetaCyc_GHP7_1295_MONOMER, Nham_0408, Nham_0914, Nham_4079